Pentose and glucuronate interconversions in an organism or community that the file does not name
Subsystem of Tdel_smetana (saranicolesousa/S4WC), a genome-scale metabolic model of an organism or community that the file does not name. It holds 7 reactions and 8 genes.
The model file names no subsystems; reactions are grouped by the subsystem or pathway that their identifiers have in BiGG, VMH, KEGG or MetaCyc, so a group may be only a fragment of its pathway.

1. UTP:D-glucose-1-phosphate uridylyltransferase (2.7.7.9|2.7.7.64)
   alpha-D-glucose 1-phosphate(2-) + H+ + UTP(4-) -> diphosphate(3-) + UDP-D-glucose(2-)  (cytosol)
   Genes: CCE90764
   KEGG R00289

2. xylitol:NADP+ oxidoreductase (1.1.1.307), EC 1.1.1.21
   H+ + NADPH(4-) + D-xylose -> NADP(3-) + xylitol  (cytosol)
   Genes: CCE92266 or CCE93041
   KEGG R01431

3. xylitol:NAD+ 2-oxidoreductase (D-xylulose-forming) (1.1.1.9|1.1.1.14)
   NAD(1-) + xylitol <-> D-xylulose + H+ + NADH(2-)  (cytosol)
   Genes: CCE90928
   KEGG R01896

4. D-arabinitol:NAD+ 2-oxidoreductase (D-ribulose-forming) (1.1.1.250)
   D-arabinitol + NAD(1-) <-> D-ribulose + H+ + NADH(2-)  (cytosol)
   Genes: CCE92266 or CCE93041
   KEGG R07134

5. xylitol:NAD+ oxidoreductase (1.1.1.307)
   D-xylose + H+ + NADH(2-) -> xylitol + NAD(1-)  (cytosol)
   Genes: CCE92458
   KEGG R09477

6. Ribitol:NAD+ 2-oxidoreductase (1.1.1.56)
   NAD(1-) + D-ribitol <-> H+ + NADH(2-) + D-ribulose  (cytosol)
   Genes: CCE91768
   KEGG R01895

7. ATP:D-xylulose 5-phosphotransferase (2.7.1.17)
   ATP(4-) + D-xylulose -> ADP(3-) + H+ + D-xylulose 5-phosphate  (cytosol)
   Genes: CCE92233 or CCE91559
   KEGG R01639

Genes: CCE90764, CCE92266, CCE93041, CCE92458, CCE91768, CCE90928, CCE92233, CCE91559